One subsystem of AGORA2 Enterococcus faecalis Merz89, a genome-scale metabolic model of Enterococcus faecalis Merz89, version 2.01: 4 reactions and 5 genes.

- H2O + O-Phospho-4-hydroxy-L-threonine -> 4-Hydroxy-L-threonine + phosphate in the cytosol. 4-Hydroxy-L-threonine synthase (EC 4.2.3.1), encoded by WU3_RS09095. MetaNetX MNXR239.
- D-Erythrose 4-phosphate + H2O + NAD+ <-> 4-Phospho-D-erythronate + 2 H+ + NADH in the cytosol. Erythrose 4-phosphate dehydrogenase (EC 1.2.1.72), encoded by 1169250.3.1428.peg. MetaNetX MNXR1822.
- 4-Phospho-D-erythronate + NAD+ <-> H+ + NADH + 2-Oxo-3-hydroxy-4-phosphobutanoate in the cytosol. Erythronate 4-phosphate (4per) dehydrogenase (EC 1.1.1.290), encoded by 1169250.3.2521_4.peg or 1169250.3.2780_4.peg. MetaNetX MNXR4160.
- ATP + Pyridoxal -> ADP + H+ + Pyridoxal 5-phosphate in the cytosol. Pyridoxal Kinase (EC 2.7.1.35), encoded by 1169250.3.1792_12.peg. Rhea 10227; KEGG R00174; MetaNetX MNXR103361.

Genes: WU3_RS09095, 1169250.3.1428.peg, 1169250.3.2521_4.peg, 1169250.3.2780_4.peg, 1169250.3.1792_12.peg

Subsystem: Vitamin B6 metabolism